H. lacustris strain nies (asaldivar93/haematococcus_lacustris): G_Selenoamino acid metabolism
Organism: an organism or community that the file does not name
5 reactions and 3 genes.
The model file names no subsystems; reactions are grouped by the subsystem or pathway that their identifiers have in BiGG, VMH, KEGG or MetaCyc, so a group may be only a fragment of its pathway.

- O-acetyl-L-homoserine + L-selenocysteine => acetate + L-selenocystathionine in the cytoplasm. O-Acetylhomoserine succinate-lyase (adding cysteine), cytosol (EC 2.5.1.48), encoded by GFH29450.1. KEGG R04945; MetaNetX MNXR95265.
- O-acetyl-L-serine + selenide <=> acetate + 2 H+ + L-selenocysteine in the chloroplast. O3-Acetyl-L-serine acetate-lyase (adding hydrogen sulfide), chloroplast (EC 2.5.1.47), encoded by GFH16927.1. KEGG R03601; MetaNetX MNXR95414.
- O-acetyl-L-serine + selenide <=> acetate + 2 H+ + L-selenocysteine in the mitochondrion. O3-Acetyl-L-serine acetate-lyase (adding hydrogen sulfide), mitochondria (EC 2.5.1.47), encoded by GFH22408.1. KEGG R03601; MetaNetX MNXR95414.
- H+ + O-phospho-L-homoserine + L-selenocysteine => phosphate + L-selenocystathionine in the cytoplasm. O-Phosphorylhomoserine succinate-lyase (adding cysteine), cytosol (EC 2.5.1.-, 2.5.1.48), encoded by GFH29450.1. KEGG R04944; MetaNetX MNXR102639.
- L-selenocysteine + O-succinyl-L-homoserine => L-selenocystathionine + succinate in the cytoplasm. O-Succinyl-L-homoserine succinate-lyase (adding cysteine), cytosol (EC 1.1.1.124, 1.1.1.138, 1.1.1.14, 1.1.1.67, 1.1.99.11, 1.14.13.50, 2.5.1.18, 2.5.1.48, 2.7.1.59, 3.2.1.14, 3.2.1.165, 4.1.3.3, 4.2.1.66, 5.1.3.8), encoded by GFH29450.1. KEGG R04946; MetaNetX MNXR104634.